One subsystem of Pseudomonas aeruginosa UCBPP-PA14 (sidrho/Capstone-modeling), a genome-scale metabolic model of Pseudomonas aeruginosa UCBPP-PA14: 62 reactions and 45 genes.

reaction | equation | compartment | EC | gene rule | PMID
Nucleoside triphosphate tripolyhydrolase | H2O + GTP <-> H+ + Guanosine + Triphosphate | cytosol | 3.1.3.5 | dgt [PA14_49840] or PA14_24730 | -
Nucleoside triphosphate tripolyhydrolase | H2O + dGTP <-> H+ + Deoxyguanosine + Triphosphate | cytosol | 3.1.5.1 | dgt [PA14_49840] or PA14_24730 | -
Ribonucleoside-diphosphate reductase (ADP) | ADP + trdrd -> H2O + dADP + trdox | cytosol | 1.17.4.1 | nrdA [PA14_49460] and nrdB [PA14_49470] | -
Deoxyadenylate kinase | ATP + dAMP <-> ADP + dADP | cytosol | 2.7.4.11, 2.7.4.3 | adk [PA14_16700] | -
Nucleoside-diphosphate kinase (ATP:dADP) | ATP + dADP <-> ADP + dATP | cytosol | 2.7.4.6 | ndk [PA14_14820] | -
Ribonucleoside-diphosphate reductase (GDP) | GDP + trdrd -> H2O + dGDP + trdox | cytosol | 1.17.4.1 | nrdA [PA14_49460] and nrdB [PA14_49470] | -
Nucleoside-diphosphate kinase (ATP:dGDP) | ATP + dGDP <-> ADP + dGTP | cytosol | 2.7.4.6 | ndk [PA14_14820] | -
Deoxyguanylate kinase (dGMP:ATP) | ATP + dGMP <-> ADP + dGDP | cytosol | 2.7.4.12, 2.7.4.8 | gmk [PA14_70440] | -
guanine deaminase | H2O + H+ + Guanine -> NH3 + XAN | cytosol | 3.5.4.3 | gda1 [PA14_44770] or guaD [PA14_01660] | -
Hypoxanthine dehydrogenase | H2O + NAD + HYXN <-> NADH + H+ + XAN | cytosol | 1.1.1.204, 1.17.1.4 | xdhB [PA14_44740] and xdhA [PA14_44710] and PA14_44760 | -
Xanthine dehydrogenase | H2O + NAD + XAN -> NADH + H+ + Urate | cytosol | 1.1.1.204, 1.17.1.4 | xdhB [PA14_44740] and xdhA [PA14_44710] and PA14_44760 | -
uricase | 2 H2O + O2 + Urate -> CO2 + H2O2 + Allantoin | cytosol | 1.7.3.3 | PA14_34050 | -
Allantoinase | H2O + Allantoin <-> H+ + Allantoate | cytosol | 3.5.2.5 | - | -
Allantoate amidinohydrolase  reversible | H2O + Allantoate <-> Urea + Ureidoglycolate | cytosol | 3.5.3.4 | alc [PA14_44850] | -
Ureidoglycolate hydrolase | H2O + 2 H+ + Ureidoglycolate -> CO2 + 2 NH3 + Glyoxalate | cytosol | 3.5.3.19 | allA [PA14_44860] | -
H+/K+-exchanging ATPase | H2O [cytosol] + ATP [cytosol] + H+ [cytosol] + K+ [extracellular] -> ADP [cytosol] + Phosphate [cytosol] + 2 H+ [extracellular] + K+ [cytosol] | several | - | kdpB [PA14_43380] or kdpC [PA14_43370] or kdpA [PA14_43400] | -
Adenylate cyclase | ATP -> PPi + cAMP + H+ | cytosol | 4.6.1.1 | exoY [PA14_36345] or cyaA [PA14_69610] or cyaB [PA14_22620] | -
Ap4A hydrolase | H2O + AppppA -> 2 ADP | cytosol | 3.6.1.41 | apaH [PA14_07700] | -
GTP diphosphokinase | ATP + GTP <-> AMP + Guanosine 5'-triphosphate,3'-diphosphate | cytosol | 2.7.6.5 | relA [PA14_52180] | -
Ribonucleoside triphosphate reductase  ATP | ATP + trdrd -> H2O + dATP + trdox | cytosol | 1.17.4.2 | nrdD [PA14_39690] | -
Ribonucleoside triphosphate reductase  CTP | CTP + trdrd -> H2O + dCTP + trdox | cytosol | 1.17.4.2 | nrdD [PA14_39690] | -
Ribonucleoside triphosphate reductase  GTP | GTP + trdrd -> H2O + dGTP + trdox | cytosol | 1.17.4.2 | nrdD [PA14_39690] | -
Ribonucleoside triphosphate reductase  UTP | UTP + trdrd -> H2O + dUTP + trdox | cytosol | 1.17.4.2 | nrdD [PA14_39690] | -
5'-nucleotidase (AMP) | H2O + AMP -> Phosphate + H+ + Adenosine | cytosol | 3.1.3.5 | surE [PA14_17450] | -
Adenosine hydrolase | H2O + Adenosine <-> D-Ribose + Adenine | cytosol | 3.2.2.1, 3.2.2.7, 3.2.2.8 | nuh [PA14_01760] | -
Inosine hydrolase | H2O + Inosine <-> D-Ribose + HYXN | cytosol | 3.2.2.1, 3.2.2.2, 3.2.2.8 | nuh [PA14_01760] | -
Hypoxanthine phosphoribosyltransferase (Hypoxanthine) | PRPP + HYXN -> PPi + IMP + H+ | cytosol | 2.4.2.8 | hpt [PA14_61460] | -
IMP dehydrogenase | H2O + NAD + IMP <-> NADH + H+ + XMP | cytosol | 1.1.1.205 | guaB [PA14_15310] | -
5'-nucleotidase (XMP) | H2O + XMP -> Phosphate + H+ + Xanthosine | cytosol | 3.1.3.5 | surE [PA14_17450] | -
GMP synthase | H2O + ATP + L-Glutamine + XMP -> PPi + AMP + L-Glutamate + 2 H+ + GMP | cytosol | 6.3.5.2 | guaA [PA14_15340] | -
5'-nucleotidase (GMP) | H2O + GMP -> Phosphate + H+ + Guanosine | cytosol | 3.1.3.5 | surE [PA14_17450] | -
Guanylate kinase (GMP:ATP) | ATP + GMP <-> ADP + GDP | cytosol | 2.7.4.8 | gmk [PA14_70440] | -
5'-nucleotidase (IMP) | H2O + IMP -> Phosphate + H+ + Inosine | cytosol | 3.1.3.5 | surE [PA14_17450] | -
IMP cyclohydrolase | H2O + IMP <-> FAICAR | cytosol | 3.5.4.10 | purH [PA14_64200] | -
Phosphoribosylaminoimidazolecarboxamide formyltransferase | 10-Formyltetrahydrofolate + AICAR <-> Tetrahydrofolate + FAICAR | cytosol | 2.1.2.3 | purH [PA14_64200] | -
Adenylosuccinate synthase | GTP + L-Aspartate + IMP -> Phosphate + GDP + 2 H+ + Adenylosuccinate | cytosol | 6.3.4.4 | purA [PA14_65230] | -
Adenylsuccinate lyase | Adenylosuccinate <-> AMP + Fumarate | cytosol | 4.3.2.2 | purB [PA14_30110] | -
Adenylosuccinate lyase | SAICAR <-> Fumarate + AICAR | cytosol | 4.3.2.2 | purB [PA14_30110] | -
adenine deaminase | H2O + H+ + Adenine -> NH3 + HYXN | cytosol | 3.5.4.2 | add [PA14_01830] | -
Adenine phosphoribosyltransferase | PRPP + Adenine -> PPi + AMP + H+ | cytosol | 2.4.2.7, 2.4.2.8 | apt [PA14_44500] | -
AMP nucleosidase | H2O + AMP <-> ribose-5-phosphate + Adenine | cytosol | 3.2.2.4 | PA14_12490 | -
Adenosine deaminase | H2O + H+ + Adenosine -> NH3 + Inosine | cytosol | 3.5.4.4 | add [PA14_01830] | -
Adenosine kinase | ATP + Adenosine <-> ADP + AMP | cytosol | 2.7.1.20, 2.7.1.74 | rbsK [PA14_39280] | -
5'-nucleotidase (dAMP) | H2O + dAMP -> Phosphate + H+ + Deoxyadenosine | cytosol | 3.1.3.5, 3.1.3.89 | surE [PA14_17450] | -
Deoxyadenosine deaminase | H2O + H+ + Deoxyadenosine -> NH3 + Deoxyinosine | cytosol | 3.5.4.4 | add [PA14_01830] | -
5'-nucleotidase (dGMP) | H2O + dGMP -> Phosphate + H+ + Deoxyguanosine | cytosol | 3.1.3.5, 3.1.3.89 | surE [PA14_17450] | -
adentylate kinase (ITP) | AMP + ITP <-> ADP + IDP | cytosol | 2.7.4.3 | adk [PA14_16700] | -
Adenylate kinase | ATP + AMP -> 2 ADP | cytosol | 2.7.4.3 | adk [PA14_16700] | -
adentylate kinase (GTP) | AMP + GTP -> ADP + GDP | cytosol | 2.7.4.4 | adk [PA14_16700] | -
Nucleoside-diphosphate kinase (ATP:GDP) | ATP + GDP <-> ADP + GTP | cytosol | 2.7.4.6 | ndk [PA14_14820] | -
Guanine phosphoribosyltransferase | PRPP + Guanine -> PPi + GMP + H+ | cytosol | 2.4.2.22, 2.4.2.7, 2.4.2.8 | hpt [PA14_61460] | -
Phosphoribosylglycinamide synthase | ATP + Glycine + 5-Phosphoribosylamine -> ADP + Phosphate + H+ + GAR | cytosol | 6.3.4.13 | purD [PA14_64220] | -
Phosphoribosylglycinamide formyltransferase | 10-Formyltetrahydrofolate + GAR -> H+ + Tetrahydrofolate + N-Formyl-GAR | cytosol | 2.1.2.2 | purN [PA14_52050] or purT [PA14_15890] | -
Phosphoribosylformylglycinamidine synthase | H2O + ATP + L-Glutamine + N-Formyl-GAR -> ADP + Phosphate + L-Glutamate + H+ + 5'-Phosphoribosylformylglycinamidine | cytosol | 6.3.5.3 | purL [PA14_15740] | -
Phosphoribosylaminoimidazole synthase | ATP + 5'-Phosphoribosylformylglycinamidine <-> ADP + Phosphate + H+ + AIR | cytosol | 6.3.3.1 | purM [PA14_52040] | -
NCAIR synthetase and NCAIR mutase | ATP + H2CO3 + AIR <-> ADP + Phosphate + H+ + 5'-Phosphoribosyl-4-carboxy-5-aminoimidazole | cytosol | - | purK [PA14_71600] and purE [PA14_71620] | -
Phosphoribosylaminoimidazole carboxylase | H+ + 5'-Phosphoribosyl-4-carboxy-5-aminoimidazole -> CO2 + AIR | cytosol | 4.1.1.21 | purK [PA14_71600] or purE [PA14_71620] | -
phosphoribosylaminoimidazole carboxylase (ATP-dependent) | H2O + ATP + CO2 + AIR -> ADP + Phosphate + 2 H+ + 5'-Phosphoribosyl-4-carboxy-5-aminoimidazole | cytosol | - | purK [PA14_71600] | -
phosphoribosylaminoimidazolesuccinocarboxamide synthase | ATP + L-Aspartate + 5'-Phosphoribosyl-4-carboxy-5-aminoimidazole -> ADP + Phosphate + 2 H+ + SAICAR | cytosol | 6.3.2.6 | purC [PA14_51240] | -
GAR transformylase-T | ATP + Formate + GAR -> ADP + Phosphate + H+ + N-Formyl-GAR | cytosol | 2.1.2.- | purT [PA14_15890] | -
Guanosine-3',5'-bis(diphosphate) 3'-diphosphatase | H2O + Guanosine 3',5'-bis(diphosphate) -> PPi + GDP | cytosol | 3.1.7.2 | spoT [PA14_70470] | -
5-carboxyamino-1-(5-phospho-D-ribosyl)imidazole carboxymutase | H+ + 5-phosphoribosyl-5-carboxyaminoimidazole -> 5'-Phosphoribosyl-4-carboxy-5-aminoimidazole | cytosol | 5.4.99.18 | purE [PA14_71620] | -

Genes: xdhB, xdhA, PA14_44760, guaB, purN, purT, dgt, PA14_24730, nrdA, nrdB, gda1, guaD, kdpB, kdpC, kdpA, exoY, cyaA, cyaB, purK, purE, nuh, add, apaH, relA, purM, purC, allA, alc, apt, nrdD, rbsK, PA14_34050, purB, surE, adk, purL, guaA, ndk, PA14_12490, hpt, purH, purD, purA, gmk, spoT

Subsystem: Purine metabolism